NceranaePA08_1199 (maureencarey/paradigm): Glycolysis / Gluconeogenesis;Carbon fixation
Organism: an organism or community that the file does not name
3 reactions and 1 gene.
The model file names no subsystems; reactions are grouped by the subsystem or pathway that their identifiers have in BiGG, VMH, KEGG or MetaCyc, so a group may be only a fragment of its pathway.

- 3-Phospho-D-glyceroyl phosphate + ADP => 3-Phospho-D-glycerate + ATP in the cytoplasm. Phosphoglycerate kinase, chloroplast (EC 2.7.2.3), encoded by AAJ76_1370002521.
- 3-Phospho-D-glyceroyl phosphate + ADP => 3-Phospho-D-glycerate + ATP in the cytoplasm. Phosphoglycerate kinase, mitochondrial (EC 2.7.2.3), encoded by AAJ76_1370002521.
- 3-Phospho-D-glyceroyl phosphate + ADP => 3-Phospho-D-glycerate + ATP in the cytoplasm. Phosphoglycerate kinase, flagellar (EC 2.7.2.3), encoded by AAJ76_1370002521.